AGORA2 Helicobacter pylori B8, a genome-scale metabolic model of Helicobacter pylori B8: subsystems with one or two reactions
Reactions are grouped by the subsystem they have in other AGORA2 strains.

1. 2-Dehydro-3-deoxy-L-arabinonate hydro-lyase, EC 4.2.1.43
   2-Dehydro-3-deoxy-L-pentonate => 2,5-Dioxopentanoate + H2O  (cytoplasm)
   Genes: HPB8_RS07475 or WP_000659801.1
2. L-Gulono-1,4-lactone lactonohydrolase
   L-gulono-1,4-lactone + H2O <=> L-gulonate + H+  (cytoplasm)
   Genes: WP_000173946.1
Subsystem: Ascorbate and aldarate metabolism

1. 4-oxalocrotonate tautomerase, EC 5.3.2.6
   2-Hydroxymuconate <=> 4-Oxalocrotonate  (cytoplasm)
   Genes: HPB8_RS02980
Subsystem: Benzoate degradation

1. 2-hydroxyglutarate dehydrogenase, EC 1.1.99.2
   2-Oxoglutarate + H+ + NADH <=> 2-hydroxyglutarate + NAD+  (cytoplasm)
   Genes: WP_000285130.1
Subsystem: Butanoate metabolism

1. 2-Isopentenyl-diphosphate:ATP delta2-isopentenyltransferase
   ATP + Dimethylallyl diphosphate + H+ <=> Isopentenyladenosine-5-triphosphate + Diphosphate  (cytoplasm)
   Genes: HPB8_RS01185 or WP_000636040.1
2. 2-Isopentenyl-diphosphate:ADP delta2-isopentenyltransferase
   ADP + Dimethylallyl diphosphate + H+ <=> Isopnetenyladenosine-5-diphosphate + Diphosphate  (cytoplasm)
   Genes: WP_000636040.1 or HPB8_RS01185
Subsystem: Zeatin biosynthesis

1. 3-Hydroxypropionyl-CoA hydro-lyase
   3-hydroxypropanoyl-CoA(4-) <=> H2O + acryloyl-CoA(4-)  (cytoplasm)
   Genes: HPB8_RS01900 or WP_001124090.1
Subsystem: Carbon fixation pathways in prokaryotes

1. 4 hydroxybenzoate carboxy lyase phenol forming
   4-hydroxybenzoate + H+ <=> CO2 + Phenol  (cytoplasm)
   Genes: WP_000226177.1
2. Acylamide aminohydrolase, EC 3.5.1.4
   Benzamide + H2O => benzoate + Ammonium  (cytoplasm)
   Genes: HPB8_RS06000
Subsystem: Aminobenzoate degradation

1. UDP-apiose:apigenin 7-O-beta-D-glucoside 2-O-beta-D-apiofuranosyltransferase
   Apigenin 7-O-beta-D-glucoside + UDP-apiose <=> Apigenin 7-O-[beta-D-apiosyl-(1->2)-beta-D-glucoside] + H+ + UDP  (cytoplasm)
   Genes: HPB8_RS06065
Subsystem: Plant polysaccharide degradation

1. Adenine Phosphoribosyltransferase, EC 2.4.2.7, 2.4.2.8
   Adenine + 5-Phospho-alpha-D-ribose 1-diphosphate => AMP + Diphosphate  (cytoplasm)
   Genes: HPB8_RS03655 or WP_001006106.1
2. Guanine Phosphoribosyltransferase, EC 2.4.2.22, 2.4.2.7, 2.4.2.8
   Guanine + 5-Phospho-alpha-D-ribose 1-diphosphate => GMP + Diphosphate  (cytoplasm)
   Genes: HPB8_RS04450
Subsystem: Nucleotide salvage pathway

1. biuret amidohydrolase
   Biuret + H2O <=> Allophanate + Ammonium  (cytoplasm)
   Genes: HPB8_RS04740 or WP_001185829.1
2. Biuret amidohydrolase
   Biuret + H2O + H+ <=> CO2 + Ammonium + Urea  (cytoplasm)
   Genes: HPB8_RS04740 or WP_001185829.1
Subsystem: Atrazine degradation

1. Benzamide diffusion extracellular to periplasm
   Benzamide [extracellular] <=> Benzamide [periplasm]
Subsystem: Transport, extracellular

1. (3S)-citryl-CoA oxaloacetate-lyase (acetyl-CoA-forming)
   (3S)-Citryl-CoA <=> Acetyl-CoA + H+ + Oxaloacetate  (cytoplasm)
   Genes: HPB8_RS06005 or WP_000208810.1
Subsystem: C5-branched dibasic acid metabolism

1. Cytochrome c peroxidase, EC 1.11.1.5
   2 Ferrocytochrome C + Hydrogen peroxide + 2 H+ => 2 Ferricytochrome c + 2 H2O  (cytoplasm)
   Genes: WP_000881240.1
2. Inorganic Diphosphatase, EC 3.6.1.1
   H2O + Diphosphate => H+ + 2 phosphate  (cytoplasm)
   Genes: HPB8_RS03890 or WP_001047005.1
Subsystem: Oxidative phosphorylation

1. Diphosphomevalonate Decarboxylase, Cytosol
   (R)-5-Diphosphomevalonate + ATP => ADP + CO2 + Isopentenyl diphosphate + phosphate  (cytoplasm)
   Genes: WP_001861428.1
2. (2E,6E)-farnesyl-diphosphate diphosphate-lyase(alpha-farnesene-forming)
   Farnesyl diphosphate <=> alpha-Farnesene + Diphosphate  (cytoplasm)
   Genes: WP_001093970.1 or HPB8_RS04105
Subsystem: Squalene and cholesterol synthesis

1. glutamyl-tRNA reductase, EC 1.2.1.70
   L-Glutamyl-tRNA(Glu) + H+ + NADPH => L-Glutamate 1-semialdehyde + NADP+ + tRNA (Glu)  (cytoplasm)
   Genes: WP_000418396.1 or HPB8_RS06280
2. Glutamyl-tRNA synthetase, EC 6.1.1.17
   ATP + L-glutamate + tRNA (Glu) => AMP + L-Glutamyl-tRNA(Glu) + Diphosphate  (cytoplasm)
   Genes: HPB8_RS05235
Subsystem: tRNA Charging

1. Glycolate oxidase, EC 1.1.3.15
   glycolate + O2 => glyoxylate + Hydrogen peroxide  (cytoplasm)
   Genes: HPB8_RS03300
2. (S)-2-Hydroxy-acid:oxygen 2-oxidoreductase
   O2 + (S)-2-Hydroxy acid <=> 2-Oxocarboxylate + Hydrogen peroxide  (cytoplasm)
   Genes: HPB8_RS03300
Subsystem: Glyoxylate and dicarboxylate metabolism

1. geranial:NAD+ oxidoreductase
   H2O + NAD+ + trans-Citral <=> Geranic acid + 2 H+ + NADH  (cytoplasm)
   Genes: HPB8_RS01440 or WP_000860950.1
Subsystem: Geraniol degradation

1. Sphingomyelin Phosphodiesterase, EC 3.1.4.12
   H2O + sphingomyelin betaine => choline phosphate(1-) + N-acylsphingosine + H+  (cytoplasm)
   Genes: HPB8_RS06935
Subsystem: Sphingolipid metabolism

1. Cystathionine Gamma-Lyase, EC 4.4.1.1
   H2O + selenomethionine <=> 2-Oxobutanoate + Methaneselenol + Ammonium  (cytoplasm)
   Genes: 693745.3.1407.peg
2. Selanocystathionine Beta-Synthase, EC 4.2.1.22
   Selenohomocysteine + L-serine => H2O + Selenocystathionine  (cytoplasm)
   Genes: HPB8_RS06920
Subsystem: Selenoamino acid metabolism

1. iad[c] amidohydrolase, EC 3.5.1.4
   H2O + Indole-3-acetamide => indole-3-acetate + Ammonium  (cytoplasm)
   Genes: HPB8_RS06000
2. Imidazolonepropionase, EC 3.5.2.7
   4-Imidazolone-5-propanoate + H2O => N-Formimidoyl-L-glutamate + H+  (cytoplasm)
   Genes: WP_000604457.1 or HPB8_RS08070
Subsystem: Histidine metabolism

1. 3-Sulfoalanine Carboxy-Lyase, EC 4.1.1.15, 4.1.1.29
   L-cysteate(1-) + H+ => CO2 + Taurine  (cytoplasm)
   Genes: WP_001158561.1 or HPB8_RS02250
2. L-arginine:taurine amidinotransferase
   L-arginine + Taurine <=> Ornithine + Taurocyamine  (cytoplasm)
   Genes: HPB8_RS00185 or WP_001155074.1
Subsystem: Taurine and hypotaurine metabolism

1. [Protein]-L-serine epimerase
   Protein serine <=> [Protein]-D-serine  (cytoplasm)
   Genes: WP_000690348.1 or HPB8_RS03545
Subsystem: Histone phosphorylation

1. cis-2-Methyl-5-isopropylhexa-2,5-dienal dehydrogenase
   cis-2-Methyl-5-isopropylhexa-2,5-dienal + H2O + NAD+ <=> cis-2-Methyl-5-isopropylhexa-2,5-dienoic acid + 2 H+ + NADH  (cytoplasm)
   Genes: HPB8_RS01440 or WP_000860950.1
2. trans-2-Methyl-5-isopropylhexa-2,5-dienal dehydrogenase
   H2O + NAD+ + trans-2-Methyl-5-isopropylhexa-2,5-dienal <=> 2 H+ + NADH + trans-2-Methyl-5-isopropylhexa-2,5-dienoic acid  (cytoplasm)
   Genes: WP_000860950.1 or HPB8_RS01440
Subsystem: Limonene and pinene degradation

1. Spore photoproduct lyase (EC 4.1.99.-)
   2-Methylnaphthalene + Fumarate => Naphthyl-2-methyl-succinic acid  (cytoplasm)
   Genes: WP_000603449.1
Subsystem: Naphthalene degradation

1. (Z)-phenylacetaldehyde-oxime hydro-lyase
   (Z)-Phenylacetaldehyde oxime <=> Benzyl cyanide + H2O  (cytoplasm)
   Genes: WP_000917920.1 or HPB8_RS02895
Subsystem: Cyanoamino acid metabolism

1. Sucrose:sucrose 1F-beta-D-fructosyltransferase
   2 Sucrose <=> 1F-beta-D-Fructosylsucrose + D-glucose  (cytoplasm)
   Genes: WP_000559459.1
Subsystem: Starch and sucrose metabolism

1. S-Adenosyl-L-methionine:unsaturated-phospholipid methyltransferase
   S-Adenosyl-L-methionine + Phospholipid olefinic fatty acid <=> S-Adenosyl-L-homocysteine + H+ + Phospholipid methylene fatty acid  (cytoplasm)
   Genes: HPB8_RS00245
Subsystem: Isoquinoline alkaloid biosynthesis

1. Peptide-methionine thioredoxin-disulfide S-oxidoreductase
   H2O + Peptide-L-methionine + Oxidized thioredoxin <=> Peptide-L-methionine (R)-S-oxide + Reduced thioredoxin  (cytoplasm)
   Genes: HPB8_RS06355 or WP_000866621.1
Subsystem: Others

1. ATP:Pantothenate 4-Phosphotransferase, EC 2.7.1.33
   N-[(R)-pantothenoyl]-L-cysteinate + ATP <=> N-((R)-4-Phosphopantothenoyl)-L-cysteine + ADP + H+  (cytoplasm)
   Genes: WP_065757287.1
Subsystem: CoA catabolism

1. Alcohol Dehydrogenase Bile Acid Biosynthesis
   NAD+ + 5beta-cholestane-3alpha,7alpha,26-triol <=> H+ + NADH + 3alpha,7alpha-dihydroxy-5beta-cholestan-26-al  (cytoplasm)
   Genes: HPB8_RS01880
Subsystem: Bile acid synthesis